Pyrimidine metabolism in an organism or community that the file does not name
Subsystem of NP_bin_2_pep (JianfengLiu1/Biohydrogen_GEMs_iMeta), a genome-scale metabolic model of an organism or community that the file does not name. It holds 4 reactions and 2 genes.
The model file names no subsystems; reactions are grouped by the subsystem or pathway that their identifiers have in BiGG, VMH, KEGG or MetaCyc, so a group may be only a fragment of its pathway.

- DCMP + H2O + H+ → DUMP + Ammonium in the cytosol. DCMP deaminase (EC 3.5.4.12), encoded by NP_bin_2_GM001413.
- DUMP + H+ + 5,10-Methylenetetrahydrofolate + NADPH → DTMP + NADP+ + 5,6,7,8-Tetrahydrofolate in the cytosol. Thymidylate synthase (FAD dependent) (EC 2.1.1.148), no gene assigned.
- Cytidine + ITP → CMP + H+ + IDP in the cytosol. ITP:cytidine 5'-phosphotransferase (EC 2.7.1.48), encoded by NP_bin_2_GM001410.
- ITP + Uridine → H+ + IDP + UMP in the cytosol. Uridine kinase (ITP:Uridine) (EC 2.7.1.48), encoded by NP_bin_2_GM001410.

Genes: NP_bin_2_GM001413, NP_bin_2_GM001410